Lactobacillus rennini DSM 20253 (Tjmoutinho/Lactobacillus): Glycerolipid metabolism
Organism: Loigolactobacillus rennini DSM 20253
4 reactions and 9 genes.
The model file names no subsystems; reactions are grouped by the subsystem or pathway that their identifiers have in BiGG, VMH, KEGG or MetaCyc, so a group may be only a fragment of its pathway.

- NAD + Glycerol <-> NADH + H+ + Glycerone in the cytosol. glycerol:NAD+ 2-oxidoreductase (EC 1.1.1.6), encoded by (1423796_._3_._peg_._1967 or 1423796_._3_._peg_._216) or (1423796_._3_._peg_._1967 or 1423796_._3_._peg_._216).
- ATP + Glycerol <-> ADP + H+ + Glycerol-3-phosphate in the cytosol. ATP:glycerol 3-phosphotransferase (EC 2.7.1.30), encoded by 1423796_._3_._peg_._653.
- NAD + Glycerol <-> NADH + H+ + D-Glyceraldehyde in the cytosol. Glycerol:NAD+ oxidoreductase (EC 1.1.1.-, 1.1.1.1, 1.1.1.21), encoded by 1423796_._3_._peg_._1224 or 1423796_._3_._peg_._1543 or 1423796_._3_._peg_._1661 or 1423796_._3_._peg_._1985 or 1423796_._3_._peg_._613.
- NAD + 1,3-Propanediol <-> NADH + H+ + 3-Hydroxypropanal in the cytosol. propane-1,3-diol:NAD+ 1-oxidoreductase (EC 1.1.1.202), encoded by 1423796_._3_._peg_._390 or 1423796_._3_._peg_._390.